One subsystem of Prokaryote_Universal (emmamglass/reconstructor), a genome-scale metabolic model of an organism or community that the file does not name: 3 reactions.
The model file names no subsystems; reactions are grouped by the subsystem or pathway that their identifiers have in BiGG, VMH, KEGG or MetaCyc, so a group may be only a fragment of its pathway.

1. RXN-10127, EC 1.14.13.-
   NADPH + O2 + H+ + 2-Chlorophenol -> H2O + NADP + 3-Chlorocatechol  (cytosol)

2. RXN-10128, EC 1.14.13.-
   NADPH + O2 + H+ + 3-Chlorophenol -> H2O + NADP + 3-Chlorocatechol  (cytosol)

3. RXN-10129, EC 1.14.13.-
   NADPH + O2 + H+ + 3-Chlorophenol -> H2O + NADP + 4-Chlorocatechol  (cytosol)

Subsystem: chlorinated phenols degradation